# Metabolic pathways - Mixta calida (part 7 of 9)
KEGG pathway pcd01100
Organism: Mixta calida (Prokaryotes > Bacteria > Enterobacteria > Mixta)
The steps and any description are KEGG's general ones. This genome's genes are matched to them by orthology.

Further reactions:
  (9Z,12Z,15Z)-Octadecatrienoic acid <=> Phosphatidylcholine. Phosphatidylcholine + H2O <=> 2-Acyl-sn-glycero-3-phosphocholine + (9Z,12Z,15Z)-Octadecatrienoic acid (R07860, EC 3.1.1.32). Catalysed by phospholipase A1/A2: C2E16_19610.
  D-Phenylalanine <=> Phenylpyruvate. D-Phenylalanine + H2O + Quinone <=> Phenylpyruvate + Ammonia + Hydroquinone (R01374, EC 1.4.5.1). Catalysed by D-amino-acid dehydrogenase: C2E16_11465.
  L-Phenylalanine <=> N-Acetyl-L-phenylalanine. Acetyl-CoA + L-Phenylalanine <=> CoA + N-Acetyl-L-phenylalanine (R00693, EC 2.3.1.53). Catalysed by L-phenylalanine/L-methionine N-acetyltransferase: C2E16_01675.
  Mandelonitrile <=> Prunasin. Prunasin + H2O <=> Mandelonitrile + D-Glucose (R02558, EC 3.2.1.21). Catalysed by beta-glucosidase: C2E16_06960.
  Prunasin <=> Amygdalin. Prunasin + D-Glucose <=> Amygdalin + H2O (R02985, EC 3.2.1.21). Catalysed by beta-glucosidase: C2E16_06960.
  Quercetin <=> Isoquercitrin. Isoquercitrin + H2O <=> Quercetin + beta-D-Glucose (R13065, EC 3.2.1.21). Catalysed by beta-glucosidase: C2E16_06960.
  Itaconate <=> Itaconyl-CoA. ATP + Itaconate + CoA <=> ADP + Orthophosphate + Itaconyl-CoA (R02404, EC 6.2.1.5). Catalysed by succinyl-CoA synthetase alpha subunit: C2E16_06550; succinyl-CoA synthetase beta subunit: C2E16_06545.
  Glycerone phosphate <=> Methylglyoxal. Glycerone phosphate <=> Methylglyoxal + Orthophosphate (R01016, EC 4.2.3.3). Catalysed by methylglyoxal synthase: C2E16_07765.
  2-Deoxy-5-keto-D-gluconic acid 6-phosphate <=> 2-Deoxy-5-keto-D-gluconic acid. 2-Deoxy-5-keto-D-gluconic acid + ATP <=> 2-Deoxy-5-keto-D-gluconic acid 6-phosphate + ADP (R05661, EC 2.7.1.92). Catalysed by 5-dehydro-2-deoxygluconokinase: iolC (C2E16_01525).
  D-Ribulose 5-phosphate <=> D-Ribulose. ATP + D-Ribulose <=> ADP + D-Ribulose 5-phosphate (R01526, EC 2.7.1.16). Catalysed by L-ribulokinase: C2E16_10140.
  GTP <=> GMP. GTP + H2O <=> GMP + Diphosphate (R00426, EC 3.6.1.9). Catalysed by nucleoside triphosphate diphosphatase: C2E16_16710.
  GTP <=> Guanosine 3'-diphosphate 5'-triphosphate. ATP + GTP <=> AMP + Guanosine 3'-diphosphate 5'-triphosphate (R00429, EC 2.7.6.5). Catalysed by GTP pyrophosphokinase: C2E16_16715; GTP diphosphokinase / guanosine-3',5'-bis(diphosphate) 3'-diphosphatase: C2E16_20370.
  Guanosine 3'-diphosphate 5'-triphosphate <=> Guanosine 3',5'-bis(diphosphate). Guanosine 3'-diphosphate 5'-triphosphate + H2O <=> Guanosine 3',5'-bis(diphosphate) + Orthophosphate (R03409, EC 3.6.1.11, 3.6.1.40). Catalysed by exopolyphosphatase / guanosine-5'-triphosphate,3'-diphosphate pyrophosphatase: C2E16_15510, C2E16_19810.
  Guanosine 3',5'-bis(diphosphate) <=> GDP. Guanosine 3',5'-bis(diphosphate) + H2O <=> GDP + Diphosphate (R00336, EC 3.1.7.2). Catalysed by GTP diphosphokinase / guanosine-3',5'-bis(diphosphate) 3'-diphosphatase: C2E16_20370.
  GDP <=> GTP. GTP + Pyruvate <=> GDP + Phosphoenolpyruvate (R00430, EC 2.7.1.40). Catalysed by pyruvate kinase: pyk.
  GTP <=> 3',5'-Cyclic GMP. GTP <=> 3',5'-Cyclic GMP + Diphosphate (R00434, EC 4.6.1.1). Catalysed by adenylate cyclase, class 1: C2E16_19690.
  GMP <=> Guanosine. ATP + Guanosine <=> ADP + GMP (R01228, EC 2.7.1.73). Catalysed by inosine kinase: C2E16_05915.
  Guanine <=> GMP. GMP + Diphosphate <=> Guanine + 5-Phospho-alpha-D-ribose 1-diphosphate (R01229, EC 2.4.2.22, 2.4.2.8). Catalysed by hypoxanthine phosphoribosyltransferase: C2E16_04490; xanthine phosphoribosyltransferase: C2E16_05070.
  Xanthine <=> Xanthosine 5'-phosphate. Xanthosine 5'-phosphate + Diphosphate <=> Xanthine + 5-Phospho-alpha-D-ribose 1-diphosphate (R02142, EC 2.4.2.22, 2.4.2.8). Catalysed by hypoxanthine phosphoribosyltransferase: C2E16_04490; xanthine phosphoribosyltransferase: C2E16_05070.
  Xanthosine 5'-phosphate <=> Xanthosine. Xanthosine 5'-phosphate + H2O <=> Xanthosine + Orthophosphate (R02719, EC 3.1.3.5). Catalysed by 5'/3'-nucleotidase: C2E16_16610; 5'-nucleotidase / UDP-sugar diphosphatase: ushA.
  Xanthosine <=> Xanthine. Xanthosine + Orthophosphate <=> Xanthine + alpha-D-Ribose 1-phosphate (R02297, EC 2.4.2.1). Catalysed by purine-nucleoside phosphorylase: deoD; purine/pyrimidine-nucleoside phosphorylase: C2E16_05505.
  dGTP <=> dGMP. dGTP + H2O <=> dGMP + Diphosphate (R01855, EC 3.6.1.-). Catalysed by XTP/dITP diphosphohydrolase: C2E16_05305, rdgB (C2E16_17410).
  dGTP <=> Deoxyguanosine. dGTP + H2O <=> Deoxyguanosine + Triphosphate (R01856, EC 3.1.5.1). Catalysed by dGTPase: C2E16_04630.
  Deoxyguanosine <=> dGMP. dGMP + H2O <=> Deoxyguanosine + Orthophosphate (R01968, EC 3.1.3.5, 3.1.3.89). Catalysed by 5'/3'-nucleotidase: C2E16_16610; 5'-deoxynucleotidase: C2E16_14540; 5'-nucleotidase / UDP-sugar diphosphatase: ushA.
  Deoxyguanosine <=> Guanine. Deoxyguanosine + Orthophosphate <=> Guanine + 2-Deoxy-D-ribose 1-phosphate (R01969, EC 2.4.2.1). Catalysed by purine-nucleoside phosphorylase: deoD.
  GTP <=> dGTP. GTP + Formate <=> dGTP + CO2 + H2O (R11633, EC 1.1.98.6). Catalysed by ribonucleoside-triphosphate reductase (formate): C2E16_02890.
  Dihydrofolate <=> Folate. Dihydrofolate + NAD+ <=> Folate + NADH + H+ (R02235, EC 1.5.1.3). Catalysed by dihydrofolate reductase: C2E16_04050.
  Folate <=> Tetrahydrofolate. Tetrahydrofolate + 2 NAD+ <=> Folate + 2 NADH + 2 H+ (R00937, EC 1.5.1.3). Catalysed by dihydrofolate reductase: C2E16_04050.
  Tetrahydrofolate <=> 10-Formyltetrahydrofolate. 10-Formyltetrahydrofolate + H2O <=> Formate + Tetrahydrofolate (R00944, EC 3.5.1.10). Catalysed by formyltetrahydrofolate deformylase: purU (C2E16_11335).
  Folinic acid <=> 5,10-Methenyltetrahydrofolate. ATP + Folinic acid + H+ <=> ADP + Orthophosphate + 5,10-Methenyltetrahydrofolate (R02301, EC 6.3.3.2). Catalysed by 5-formyltetrahydrofolate cyclo-ligase: C2E16_17205.
  Tetrahydrofolate <=> 10-Formyltetrahydrofolate. L-Methionyl-tRNA + 10-Formyltetrahydrofolate <=> Tetrahydrofolate + N-Formylmethionyl-tRNA (R03940, EC 2.1.2.9). Catalysed by methionyl-tRNA formyltransferase: C2E16_02295.
  Tetrahydrofolate <=> 5,10-Methenyltetrahydrofolate. 5'-Phosphoribosylglycinamide + 5,10-Methenyltetrahydrofolate + H2O <=> 5'-Phosphoribosyl-N-formylglycinamide + Tetrahydrofolate (R04326, EC 2.1.2.2). Catalysed by phosphoribosylglycinamide formyltransferase 1: C2E16_15485.
  Folate <=> Tetrahydrofolate. Tetrahydrofolate + 2 NADP+ <=> Folate + 2 NADPH + 2 H+ (R00940, EC 1.5.1.3). Catalysed by dihydrofolate reductase: C2E16_04050.
  Dihydrofolate <=> Folate. Dihydrofolate + NADP+ <=> Folate + NADPH + H+ (R02236, EC 1.5.1.3). Catalysed by dihydrofolate reductase: C2E16_04050.
  Thiosulfate <=> Sulfite. Thiosulfate + Cyanide ion <=> Sulfite + Thiocyanate (R01931, EC 2.8.1.1). Catalysed by thiosulfate/3-mercaptopyruvate sulfurtransferase: C2E16_15650; thiosulfate sulfurtransferase: C2E16_01745.
  AMP <=> Adenine. AMP + H2O <=> Adenine + D-Ribose 5-phosphate (R00182, EC 3.2.2.4). Catalysed by AMP nucleosidase: C2E16_13335; pyrimidine/purine-5'-nucleotide nucleosidase: C2E16_16795.
  Adenosine <=> Adenine. Adenosine + Orthophosphate <=> Adenine + alpha-D-Ribose 1-phosphate (R01561, EC 2.4.2.1). Catalysed by purine-nucleoside phosphorylase: deoD; purine-nucleoside/S-methyl-5'-thioadenosine phosphorylase / adenosine deaminase: C2E16_16395, C2E16_18115; purine/pyrimidine-nucleoside phosphorylase: C2E16_05505.
  AMP <=> Adenine. AMP + Diphosphate <=> Adenine + 5-Phospho-alpha-D-ribose 1-diphosphate (R00190, EC 2.4.2.7). Catalysed by adenine phosphoribosyltransferase: C2E16_05880.
  ATP <=> AMP. ATP + H2O <=> AMP + Diphosphate (R00087, EC 3.6.1.9). Catalysed by nucleoside triphosphate diphosphatase: C2E16_16710.
  ATP <=> 3',5'-Cyclic AMP. ATP <=> 3',5'-Cyclic AMP + Diphosphate (R00089, EC 4.6.1.1). Catalysed by adenylate cyclase, class 1: C2E16_19690.
  3',5'-Cyclic AMP <=> AMP. 3',5'-Cyclic AMP + H2O <=> AMP (R00191, EC 3.1.4.53). Catalysed by 3',5'-cyclic-AMP phosphodiesterase: C2E16_17770.
  dATP <=> dADP. dATP + Pyruvate <=> dADP + Phosphoenolpyruvate (R01138, EC 2.7.1.40). Catalysed by pyruvate kinase: pyk.
  dADP <=> dAMP. ATP + dAMP <=> ADP + dADP (R01547, EC 2.7.4.3). Catalysed by adenylate kinase: C2E16_05905.
  dAMP <=> Deoxyadenosine. dAMP + H2O <=> Deoxyadenosine + Orthophosphate (R02088, EC 3.1.3.5, 3.1.3.89). Catalysed by 5'/3'-nucleotidase: C2E16_16610; 5'-deoxynucleotidase: C2E16_14540; 5'-nucleotidase / UDP-sugar diphosphatase: ushA.
  Deoxyadenosine <=> Deoxyinosine. Deoxyadenosine + H2O <=> Deoxyinosine + Ammonia (R02556, EC 3.5.4.4). Catalysed by adenosine deaminase: C2E16_10165.
  Deoxyadenosine <=> Adenine. Deoxyadenosine + Orthophosphate <=> Adenine + 2-Deoxy-D-ribose 1-phosphate (R02557, EC 2.4.2.1). Catalysed by purine-nucleoside phosphorylase: deoD.
  ATP <=> dATP. ATP + Formate <=> dATP + CO2 + H2O (R11634, EC 1.1.98.6). Catalysed by ribonucleoside-triphosphate reductase (formate): C2E16_02890.
  Methanesulfonic acid <=> Sulfite. Methanesulfonic acid + Reduced FMN + Oxygen <=> FMN + Sulfite + H2O + Formaldehyde (R10206, EC 1.14.14.34, 1.14.14.5). Catalysed by FMN reductase: C2E16_07670.
  L-Methionine <=> Methanethiol. L-Methionine + H2O <=> Methanethiol + Ammonia + 2-Oxobutanoate (R00654, EC 4.4.1.11). Catalysed by methionine-gamma-lyase: C2E16_04485.
  L-Methionine <=> L-Methionine S-oxide. L-Methionine + Thioredoxin disulfide + H2O <=> L-Methionine S-oxide + Thioredoxin (R02025, EC 1.8.4.14). Catalysed by L-methionine (R)-S-oxide reductase: C2E16_12020.
  Cob(I)yrinate a,c diamide <=> Adenosyl cobyrinate a,c diamide. Cob(I)yrinate a,c diamide + ATP <=> Adenosyl cobyrinate a,c diamide + Triphosphate (R05220, EC 2.5.1.17). Catalysed by cob(I)alamin adenosyltransferase: cobO.
  1-(5'-Phosphoribosyl)-5-amino-4-imidazolecarboxamide <=> 5-Amino-4-imidazolecarboxyamide. 1-(5'-Phosphoribosyl)-5-amino-4-imidazolecarboxamide + Diphosphate <=> 5-Amino-4-imidazolecarboxyamide + 5-Phospho-alpha-D-ribose 1-diphosphate (R04378, EC 2.4.2.7). Catalysed by adenine phosphoribosyltransferase: C2E16_05880.
  IMP <=> Inosine. ATP + Inosine <=> ADP + IMP (R01131, EC 2.7.1.73). Catalysed by inosine kinase: C2E16_05915.
  Hypoxanthine <=> Deoxyinosine. Deoxyinosine + Orthophosphate <=> Hypoxanthine + 2-Deoxy-D-ribose 1-phosphate (R02748, EC 2.4.2.1). Catalysed by purine-nucleoside phosphorylase: deoD.
  IMP <=> Hypoxanthine. IMP + Diphosphate <=> Hypoxanthine + 5-Phospho-alpha-D-ribose 1-diphosphate (R01132, EC 2.4.2.8). Catalysed by hypoxanthine phosphoribosyltransferase: C2E16_04490.
  IMP <=> GMP. IMP + Ammonia + NADP+ <=> GMP + NADPH + H+ (R01134, EC 1.7.1.7). Catalysed by GMP reductase: C2E16_04310.
  Dimethylallyl diphosphate <=> tRNA containing 6-isopentenyladenosine. Dimethylallyl diphosphate + tRNA adenine <=> Diphosphate + tRNA containing 6-isopentenyladenosine (R01122, EC 2.5.1.75). Catalysed by tRNA dimethylallyltransferase: C2E16_18500.
  3-Methyl-2-oxobutanoic acid <=> L-Valine. L-Valine + Pyruvate <=> 3-Methyl-2-oxobutanoic acid + L-Alanine (R01215, EC 2.6.1.66). Catalysed by valine--pyruvate aminotransferase: C2E16_00395; alanine-synthesizing transaminase: C2E16_14535.
  2-Oxobutanoate <=> Propanoyl-CoA. 2-Oxobutanoate + CoA <=> Propanoyl-CoA + Formate (R06987, EC 2.3.1.54). Catalysed by formate C-acetyltransferase: pflB.
  alpha-D-Glucose <=> D-Fructose (R00878, EC 5.3.1.5). Catalysed by xylose isomerase: xylA (C2E16_00835).
  D-Fructose <=> D-Fructose 6-phosphate. ATP + D-Fructose <=> ADP + D-Fructose 6-phosphate (R00760, EC 2.7.1.4). Catalysed by fructokinase: C2E16_05515, C2E16_19015.
  D-Fructose 1-phosphate <=> Glycerone phosphate. D-Fructose 1-phosphate <=> Glycerone phosphate + D-Glyceraldehyde (R02568, EC 4.1.2.13). Catalysed by fructose-bisphosphate aldolase, class II: C2E16_17240; fructose-bisphosphate aldolase, class I: C2E16_13850.
  D-Fructose 1-phosphate <=> D-Fructose 1,6-bisphosphate. ATP + D-Fructose 1-phosphate <=> ADP + D-Fructose 1,6-bisphosphate (R13203, EC 2.7.1.56). Catalysed by 1-phosphofructokinase: C2E16_14095.
  D-Mannose <=> D-Mannose 6-phosphate. Protein N(pi)-phospho-L-histidine + D-Mannose <=> Protein histidine + D-Mannose 6-phosphate (R02630, EC 2.7.1.191). Catalysed by mannose PTS system EIIAB component: C2E16_11940; mannose PTS system EIIC component: C2E16_11945; mannose PTS system EIID component: C2E16_11950.
  D-Fructose <=> D-Fructose 1-phosphate. Protein N(pi)-phospho-L-histidine + D-Fructose <=> Protein histidine + D-Fructose 1-phosphate (R03232, EC 2.7.1.202). Catalysed by fructose PTS system EIIBC or EIIC component: C2E16_14090.
  alpha-D-Glucose <=> beta-D-Glucose (R01602, EC 5.1.3.3). Catalysed by aldose 1-epimerase: galM.
  beta-D-Glucose <=> beta-D-Glucose 6-phosphate. ATP + beta-D-Glucose <=> ADP + beta-D-Glucose 6-phosphate (R01600, EC 2.7.1.2). Catalysed by glucokinase: C2E16_14975.
  alpha-D-Glucose 6-phosphate <=> alpha-D-Glucose. Protein N(pi)-phospho-L-histidine + D-Glucose <=> Protein histidine + alpha-D-Glucose 6-phosphate (R02738, EC 2.7.1.199). Catalysed by sugar PTS system EIIA component: C2E16_15125; glucose PTS system EIICB or EIICBA component: C2E16_08345; maltose/glucose PTS system EIICB component: C2E16_11035; glucose PTS system EIICBA or EIICB component: C2E16_18715.
  CTP <=> CMP. CTP + H2O <=> CMP + Diphosphate (R00515, EC 3.6.1.9, 3.6.1.-). Catalysed by nucleoside triphosphate diphosphatase: C2E16_16710; nucleoside triphosphate pyrophosphatase: C2E16_02480.
  CMP <=> Cytosine. CMP + H2O <=> Cytosine + D-Ribose 5-phosphate (R00510, EC 3.2.2.10). Catalysed by pyrimidine/purine-5'-nucleotide nucleosidase: C2E16_16795.
  CMP <=> Cytidine. CMP + H2O <=> Cytidine + Orthophosphate (R00511, EC 3.1.3.5, 3.1.3.-). Catalysed by 5'/3'-nucleotidase: C2E16_16610; pyrimidine 5'-nucleotidase: C2E16_03565; 5'-nucleotidase / UDP-sugar diphosphatase: ushA.
  Uracil <=> Cytosine. Cytosine + H2O <=> Uracil + Ammonia (R00974, EC 3.5.4.1). Catalysed by cytosine/creatinine deaminase: C2E16_01940.
  Cytidine <=> Cytosine. Cytidine + Orthophosphate <=> Cytosine + alpha-D-Ribose 1-phosphate (R02296, EC 2.4.2.2). Catalysed by purine/pyrimidine-nucleoside phosphorylase: C2E16_05505.
  CMP <=> Cytidine. ATP + Cytidine <=> ADP + CMP (R00513, EC 2.7.1.48). Catalysed by uridine kinase: C2E16_13755.
  CMP <=> Cytidine. UTP + Cytidine <=> UDP + CMP (R00516). Catalysed by uridine kinase: C2E16_13755.
  CMP <=> Cytidine. GTP + Cytidine <=> GDP + CMP (R00517, EC 2.7.1.48). Catalysed by uridine kinase: C2E16_13755.
  CMP <=> Cytidine. dATP + Cytidine <=> dADP + CMP (R01548). Catalysed by uridine kinase: C2E16_13755.
  CMP <=> Cytidine. dGTP + Cytidine <=> dGDP + CMP (R02091). Catalysed by uridine kinase: C2E16_13755.
  CMP <=> Cytidine. dCTP + Cytidine <=> dCDP + CMP (R02371). Catalysed by uridine kinase: C2E16_13755.
  CMP <=> Cytidine. dUTP + Cytidine <=> dUDP + CMP (R02372). Catalysed by uridine kinase: C2E16_13755.
  CDP <=> CMP. ATP + CMP <=> ADP + CDP (R00512, EC 2.7.4.25). Catalysed by CMP/dCMP kinase: C2E16_07540.
  dCTP <=> dUTP. dCTP + H2O <=> dUTP + Ammonia (R02325, EC 3.5.4.13). Catalysed by dCTP deaminase: C2E16_13750.
  dUDP <=> dUMP. ATP + dUMP <=> ADP + dUDP (R02098, EC 2.7.4.9). Catalysed by dTMP kinase: C2E16_08330.
  dUTP <=> UTP. UTP + Formate <=> dUTP + CO2 + H2O (R11635, EC 1.1.98.6). Catalysed by ribonucleoside-triphosphate reductase (formate): C2E16_02890.
  CTP <=> dCTP. CTP + Formate <=> dCTP + CO2 + H2O (R11636, EC 1.1.98.6). Catalysed by ribonucleoside-triphosphate reductase (formate): C2E16_02890.
  L-Serine <=> D-Serine (R00589, EC 5.1.1.10). Catalysed by amino-acid racemase: C2E16_15745.
  D-Serine <=> Pyruvate. D-Serine <=> Pyruvate + Ammonia (R00221, EC 4.3.1.18). Catalysed by D-serine dehydratase: C2E16_06160.
  L-Serine <=> Dehydroalanine. L-Serine <=> Dehydroalanine + H2O (R00590, EC 4.3.1.17). Catalysed by L-serine dehydratase: C2E16_11925.
  L-Serine <=> 5,10-Methylenetetrahydromethanopterin. L-Serine + 5,6,7,8-Tetrahydromethanopterin <=> 5,10-Methylenetetrahydromethanopterin + Glycine + H2O (R09099, EC 2.1.2.1). Catalysed by glycine hydroxymethyltransferase: C2E16_15735.
  D-Glycerate <=> 2-Hydroxy-3-oxopropanoate. D-Glycerate + NAD+ <=> 2-Hydroxy-3-oxopropanoate + NADH + H+ (R01745, EC 1.1.1.60). Catalysed by 2-hydroxy-3-oxopropionate reductase: C2E16_16735.
  D-Glycerate <=> 2-Hydroxy-3-oxopropanoate. D-Glycerate + NADP+ <=> 2-Hydroxy-3-oxopropanoate + NADPH + H+ (R01747, EC 1.1.1.60). Catalysed by 2-hydroxy-3-oxopropionate reductase: C2E16_16735.
  Chitobiose <=> N-Acetyl-D-glucosamine. Chitobiose + H2O <=> 2 N-Acetyl-D-glucosamine (R00022, EC 3.2.1.52). Catalysed by beta-N-acetylhexosaminidase: C2E16_08425; hexosaminidase: C2E16_02925.
  Uroporphyrinogen I <=> Coproporphyrinogen I. Uroporphyrinogen I <=> Coproporphyrinogen I + 4 CO2 (R04972, EC 4.1.1.37). Catalysed by uroporphyrinogen decarboxylase: C2E16_19310.
  Heme <=> Heme O. Heme + H2O + trans,trans-Farnesyl diphosphate <=> Heme O + Diphosphate (R07411, EC 2.5.1.141). Catalysed by heme o synthase: C2E16_05690.
  Hydroxyproline <=> L-1-Pyrroline-3-hydroxy-5-carboxylate. Hydroxyproline + NAD+ <=> L-1-Pyrroline-3-hydroxy-5-carboxylate + NADH + H+ (R03291, EC 1.5.1.2). Catalysed by pyrroline-5-carboxylate reductase: C2E16_05465.
  Hydroxyproline <=> L-1-Pyrroline-3-hydroxy-5-carboxylate. Hydroxyproline + NADP+ <=> L-1-Pyrroline-3-hydroxy-5-carboxylate + NADPH + H+ (R03293, EC 1.5.1.2). Catalysed by pyrroline-5-carboxylate reductase: C2E16_05465.
  alpha-D-Ribose 1-phosphate <=> D-Ribose 5-phosphate (R01057, EC 5.4.2.2, 5.4.2.7). Catalysed by phosphoglucomutase: C2E16_06445; phosphopentomutase: deoB (C2E16_03825).
  UMP <=> UTP. UTP + H2O <=> UMP + Diphosphate (R00662, EC 3.6.1.9, 3.6.1.-). Catalysed by nucleoside triphosphate diphosphatase: C2E16_16710; nucleoside triphosphate pyrophosphatase: C2E16_02480; UTP pyrophosphatase: C2E16_18145.
  UMP <=> Uridine. UMP + H2O <=> Uridine + Orthophosphate (R00963, EC 3.1.3.5, 3.1.3.-). Catalysed by 5'/3'-nucleotidase: C2E16_16610; pyrimidine 5'-nucleotidase: C2E16_03565; 5'-nucleotidase / UDP-sugar diphosphatase: ushA.
  UMP <=> Uracil. UMP + Diphosphate <=> Uracil + 5-Phospho-alpha-D-ribose 1-diphosphate (R00966, EC 2.4.2.9). Catalysed by uracil phosphoribosyltransferase: C2E16_15475.
  UMP <=> Uridine. UTP + Uridine <=> UDP + UMP (R00967). Catalysed by uridine kinase: C2E16_13755.
  UMP <=> Uridine. GTP + Uridine <=> GDP + UMP (R00968, EC 2.7.1.48). Catalysed by uridine kinase: C2E16_13755.
  UMP <=> Uridine. ITP + Uridine <=> IDP + UMP (R00970). Catalysed by uridine kinase: C2E16_13755.
  UMP <=> Uridine. dGTP + Uridine <=> dGDP + UMP (R01880). Catalysed by uridine kinase: C2E16_13755.
  UMP <=> Uridine. dTTP + Uridine <=> dTDP + UMP (R02097). Catalysed by uridine kinase: C2E16_13755.
  UMP <=> Uridine. dCTP + Uridine <=> dCDP + UMP (R02327). Catalysed by uridine kinase: C2E16_13755.
  UMP <=> Uridine. dUTP + Uridine <=> dUDP + UMP (R02332). Catalysed by uridine kinase: C2E16_13755.
  UMP <=> Uracil. UMP + H2O <=> Uracil + D-Ribose 5-phosphate (R12955, EC 3.2.2.10). Catalysed by pyrimidine/purine-5'-nucleotide nucleosidase: C2E16_16795.
  Riboflavin <=> FMN. FMN + H2O <=> Riboflavin + Orthophosphate (R00548, EC 3.1.3.102). Catalysed by FMN hydrolase / 5-amino-6-(5-phospho-D-ribitylamino)uracil phosphatase: C2E16_06165; FMN hydrolase / 5-amino-6-(5-phospho-D-ribitylamino)uracil phosphatase: C2E16_19645.
  Thiamin diphosphate <=> Thiamin monophosphate. Thiamin diphosphate + H2O <=> Thiamin monophosphate + Orthophosphate (R00615, EC 3.6.1.-). Catalysed by ribosome biogenesis GTPase / thiamine phosphate phosphatase: C2E16_18555.
  Thiamin diphosphate <=> Thiamin triphosphate. Thiamin diphosphate + ADP <=> Thiamin triphosphate + AMP (R11319, EC 2.7.4.3). Catalysed by adenylate kinase: C2E16_05905.
  Inositol 1-phosphate <=> myo-Inositol. Inositol 1-phosphate + H2O <=> myo-Inositol + Orthophosphate (R01185, EC 3.1.3.25). Catalysed by myo-inositol-1(or 4)-monophosphatase: C2E16_15710.
  myo-Inositol <=> 2,4,6/3,5-Pentahydroxycyclohexanone. myo-Inositol + NAD+ <=> 2,4,6/3,5-Pentahydroxycyclohexanone + NADH + H+ (R01183, EC 1.1.1.18). Catalysed by myo-inositol 2-dehydrogenase / D-chiro-inositol 1-dehydrogenase: C2E16_01535.
  2,4,6/3,5-Pentahydroxycyclohexanone <=> 3D-3,5/4-Trihydroxycyclohexane-1,2-dione. 2,4,6/3,5-Pentahydroxycyclohexanone <=> 3D-3,5/4-Trihydroxycyclohexane-1,2-dione + H2O (R02782, EC 4.2.1.44). Catalysed by inosose dehydratase: iolE (C2E16_01545), C2E16_08820.
  3D-3,5/4-Trihydroxycyclohexane-1,2-dione <=> 5-Deoxy-D-glucuronate. 3D-3,5/4-Trihydroxycyclohexane-1,2-dione + H2O <=> 5-Deoxy-D-glucuronate (R08603, EC 3.7.1.22). Catalysed by 3D-(3,5/4)-trihydroxycyclohexane-1,2-dione acylhydrolase (decyclizing): iolD (C2E16_01530).
  5-Deoxy-D-glucuronate <=> 2-Deoxy-5-keto-D-gluconic acid (R08503, EC 5.3.1.30). Catalysed by 5-deoxy-glucuronate isomerase: iolB (C2E16_01515).
  Menaquinone <=> Menaquinol. Menaquinone + H+ + NADH <=> Menaquinol + NAD+ (R02964, EC 1.6.5.2). Catalysed by NAD(P)H dehydrogenase (quinone): C2E16_13015; NAD(P)H dehydrogenase (quinone): C2E16_07830; NAD(P)H dehydrogenase (quinone): C2E16_09125.
  2-Polyprenyl-6-methoxyphenol <=> 2-Polyprenyl-6-methoxy-1,4-benzoquinone. 2-Polyprenyl-6-methoxyphenol + Oxygen <=> 2-Polyprenyl-6-methoxy-1,4-benzoquinone + H2O (R08773, EC 1.14.13.-). Catalysed by 2-octaprenyl-6-methoxyphenol hydroxylase: C2E16_17180.
  2-Polyprenyl-6-methoxy-1,4-benzoquinone <=> 2-Polyprenyl-3-methyl-6-methoxy-1,4-benzoquinone. 2-Polyprenyl-6-methoxy-1,4-benzoquinone + S-Adenosyl-L-methionine <=> 2-Polyprenyl-3-methyl-6-methoxy-1,4-benzoquinone + S-Adenosyl-L-homocysteine (R08774). Catalysed by demethylmenaquinone methyltransferase / 2-methoxy-6-polyprenyl-1,4-benzoquinol methylase: C2E16_19535.
  2-Polyprenyl-3-methyl-6-methoxy-1,4-benzoquinone <=> 2-Polyprenyl-3-methyl-5-hydroxy-6-methoxy-1,4-benzoquinone. 2-Polyprenyl-3-methyl-6-methoxy-1,4-benzoquinone + Reduced acceptor + Oxygen <=> 2-Polyprenyl-3-methyl-5-hydroxy-6-methoxy-1,4-benzoquinone + Acceptor + H2O (R08775, EC 1.14.13.-). Catalysed by 3-demethoxyubiquinol 3-hydroxylase: ubiF.
  Links Ubiquinol and Ubiquinone. 2 Ubiquinol + Oxygen + 4 H+ <=> 2 Ubiquinone + 2 H2O + 4 H+ (R11325, EC 7.1.1.7). Catalysed by cytochrome bd ubiquinol oxidase subunit I: C2E16_06555, C2E16_09600, C2E16_09725; cytochrome bd ubiquinol oxidase subunit II: cydB (C2E16_06560), cydB (C2E16_09595), C2E16_09720.
  Links Ubiquinol and Ubiquinone. 2 Ubiquinol + Oxygen + 8 H+ <=> 2 Ubiquinone + 2 H2O + 8 H+ (R11335, EC 7.1.1.3). Catalysed by cytochrome o ubiquinol oxidase subunit II: C2E16_05710; cytochrome o ubiquinol oxidase subunit I: C2E16_05705.
  L-Homocysteine <=> L-Methionine. S-Methyl-L-methionine + L-Homocysteine <=> 2 L-Methionine (R11063, EC 2.1.1.10). Catalysed by homocysteine S-methyltransferase: C2E16_16255.
  meso-2,6-Diaminoheptanedioate <=> UDP-N-acetylmuramoyl-L-alanyl-gamma-D-glutamyl-meso-2,6-diaminopimelate. ATP + UDP-N-acetylmuramoyl-L-alanyl-D-glutamate + meso-2,6-Diaminoheptanedioate <=> ADP + Orthophosphate + UDP-N-acetylmuramoyl-L-alanyl-gamma-D-glutamyl-meso-2,6-diaminopimelate (R02788, EC 6.3.2.13). Catalysed by UDP-N-acetylmuramoyl-L-alanyl-D-glutamate--2,6-diaminopimelate ligase: C2E16_04220.
  UDP-N-acetylmuramoyl-L-alanyl-gamma-D-glutamyl-meso-2,6-diaminopimelate <=> UDP-N-acetylmuramoyl-L-alanyl-D-glutamyl-6-carboxy-L-lysyl-D-alanyl-D-alanine. ATP + UDP-N-acetylmuramoyl-L-alanyl-gamma-D-glutamyl-meso-2,6-diaminopimelate + D-Alanyl-D-alanine <=> ADP + Orthophosphate + UDP-N-acetylmuramoyl-L-alanyl-D-glutamyl-6-carboxy-L-lysyl-D-alanyl-D-alanine (R04617, EC 6.3.2.10). Catalysed by UDP-N-acetylmuramoyl-tripeptide--D-alanyl-D-alanine ligase: C2E16_04225.
  UDP-N-acetylmuramoyl-L-alanyl-D-glutamyl-6-carboxy-L-lysyl-D-alanyl-D-alanine <=> Undecaprenyl-diphospho-N-acetylmuramoyl-L-alanyl-D-glutamyl-meso-2,6-diaminopimeloyl-D-alanyl-D-alanine. UDP-N-acetylmuramoyl-L-alanyl-D-glutamyl-6-carboxy-L-lysyl-D-alanyl-D-alanine + di-trans,poly-cis-Undecaprenyl phosphate <=> UMP + Undecaprenyl-diphospho-N-acetylmuramoyl-L-alanyl-D-glutamyl-meso-2,6-diaminopimeloyl-D-alanyl-D-alanine (R05630, EC 2.7.8.13). Catalysed by phospho-N-acetylmuramoyl-pentapeptide-transferase: C2E16_04230.
  Undecaprenyl-diphospho-N-acetylmuramoyl-L-alanyl-D-glutamyl-meso-2,6-diaminopimeloyl-D-alanyl-D-alanine <=> Undecaprenyl-diphospho-N-acetylmuramoyl-(N-acetylglucosamine)-L-alanyl-D-glutamyl-meso-2,6-diaminopimeloyl-D-alanyl-D-alanine. Undecaprenyl-diphospho-N-acetylmuramoyl-L-alanyl-D-glutamyl-meso-2,6-diaminopimeloyl-D-alanyl-D-alanine + UDP-N-acetyl-alpha-D-glucosamine <=> Undecaprenyl-diphospho-N-acetylmuramoyl-(N-acetylglucosamine)-L-alanyl-D-glutamyl-meso-2,6-diaminopimeloyl-D-alanyl-D-alanine + UDP (R05032, EC 2.4.1.227). Catalysed by UDP-N-acetylglucosamine--N-acetylmuramyl-(pentapeptide) pyrophosphoryl-undecaprenol N-acetylglucosamine transferase: murG (C2E16_04245).
  UDP-glucose <=> D-Glucose 1-phosphate. UDP-glucose + H2O <=> UMP + D-Glucose 1-phosphate (R00287, EC 3.6.1.9). Catalysed by nucleoside triphosphate diphosphatase: C2E16_16710.
  Sucrose <=> D-Glucose + D-Fructose. Sucrose + H2O <=> D-Fructose + D-Glucose (R00801, EC 3.2.1.20, 3.2.1.26). Catalysed by alpha-glucosidase: C2E16_15560; beta-fructofuranosidase: C2E16_19030.
  alpha,alpha-Trehalose <=> D-Glucose. alpha,alpha-Trehalose + H2O <=> 2 D-Glucose (R00010, EC 3.2.1.28). Catalysed by alpha,alpha-trehalase: treA (C2E16_09135).
  UDP-glucose <=> alpha,alpha'-Trehalose 6-phosphate. UDP-glucose + alpha-D-Glucose 6-phosphate <=> UDP + alpha,alpha'-Trehalose 6-phosphate (R02737, EC 2.4.1.15). Catalysed by trehalose 6-phosphate synthase: C2E16_12670.
  alpha,alpha'-Trehalose 6-phosphate <=> D-Glucose. H2O + alpha,alpha'-Trehalose 6-phosphate <=> D-Glucose + D-Glucose 6-phosphate (R00837, EC 3.2.1.93). Catalysed by trehalose-6-phosphate hydrolase: treC (C2E16_02920).
  alpha,alpha'-Trehalose 6-phosphate <=> alpha,alpha-Trehalose. alpha,alpha'-Trehalose 6-phosphate + H2O <=> alpha,alpha-Trehalose + Orthophosphate (R02778, EC 3.1.3.12). Catalysed by trehalose 6-phosphate phosphatase: C2E16_12675.
  UDP-glucose <=> Cellulose. UDP-glucose + Cellulose <=> UDP + Cellulose (R02889, EC 2.4.1.12). Catalysed by cellulose synthase (UDP-forming): bcsA (C2E16_01010).
  Cellobiose <=> D-Glucose. Cellobiose + H2O <=> 2 D-Glucose (R00306, EC 3.2.1.21). Catalysed by beta-glucosidase: C2E16_06960.
  Cellodextrin <=> Cellobiose. Cellodextrin + (n-2) H2O <=> (n-2) D-Glucose + Cellobiose (R02887, EC 3.2.1.21). Catalysed by beta-glucosidase: C2E16_06960.
  beta-D-Glucoside <=> D-Glucose. beta-D-Glucoside + H2O <=> D-Glucose + ROH (R03527, EC 3.2.1.21). Catalysed by beta-glucosidase: C2E16_06960.
  D-Glucarate <=> 5-Dehydro-4-deoxy-D-glucarate. D-Glucarate <=> 5-Dehydro-4-deoxy-D-glucarate + H2O (R02752, EC 4.2.1.40). Catalysed by glucarate dehydratase: gudD (C2E16_16745).
  5-Dehydro-4-deoxy-D-glucarate <=> 2-Hydroxy-3-oxopropanoate. 5-Dehydro-4-deoxy-D-glucarate <=> Pyruvate + 2-Hydroxy-3-oxopropanoate (R02754, EC 4.1.2.20). Catalysed by 2-dehydro-3-deoxyglucarate aldolase: C2E16_16740.
  D-Glucarate <=> 2-Dehydro-3-deoxy-D-glucarate. D-Glucarate <=> 2-Dehydro-3-deoxy-D-glucarate + H2O (R08056, EC 4.2.1.40). Catalysed by glucarate dehydratase: gudD.
  L-Gulonate <=> D-Fructuronate. L-Gulonate + NAD+ <=> D-Fructuronate + NADH + H+ (R10848, EC 1.1.1.380). Catalysed by L-gulonate 5-dehydrogenase: C2E16_13830.
  L-Xylulose <=> L-Xylulose 1-phosphate. ATP + L-Xylulose <=> ADP + L-Xylulose 1-phosphate (R01902, EC 2.7.1.5). Catalysed by rhamnulokinase: C2E16_10635.
